AGORA2 Clostridium symbiosum WAL 14163: Cholesterol metabolism
Organism: Clostridium symbiosum WAL 14163
3 reactions and 2 genes.

1. Dimethylallyltranstransferase, EC 2.5.1.1
   Dimethylallyl diphosphate + Isopentenyl diphosphate => Geranyl diphosphate + Diphosphate  (cytosol)
   Genes: 742740.3.peg.2184

2. Geranyltranstransferase, EC 2.5.1.10
   Geranyl diphosphate + Isopentenyl diphosphate => Farnesyl diphosphate + Diphosphate  (cytosol)
   Genes: 742740.3.peg.2184

3. Farnesyltranstransferase, EC 2.5.1.29
   Farnesyl diphosphate + Isopentenyl diphosphate => 2-trans,6-trans,10-trans-geranylgeranyl diphosphate(3-) + Diphosphate  (cytosol)
   Genes: 742740.3.peg.995

Genes: 742740.3.peg.2184, 742740.3.peg.995